Methionine and cysteine metabolism in Lactobacillus delbrueckii ZN7a 9
Subsystem of AGORA2 Lactobacillus delbrueckii ZN7a 9, a genome-scale metabolic model of Lactobacillus delbrueckii ZN7a 9, version 2.01. It holds 20 reactions and 19 genes.
Reactions are grouped by the subsystem they have in other AGORA2 strains.

1. O-Acetyl-L-homoserine acetate-lyase (AHSERL3), EC 2.5.1.49
   O-Acetyl-L-homoserine + Reduced thioredoxin + thiosulfate(2-) ⇌ Acetate + proton + L-homocysteine + Sulfite + Oxidized thioredoxin  (cytoplasm)
   Genes: B506_RS03945

2. cysteine synthase (Thiosulfate) (CYSS3r), EC 2.5.1.47
   O-Acetyl-L-serine + Reduced thioredoxin + thiosulfate(2-) ⇌ Acetate + L-cysteine + proton + Sulfite + Oxidized thioredoxin  (cytoplasm)
   Genes: B506_RS05330

3. Cysteine Desulfhydrase (CYSDS), EC 4.4.1.1
   L-cysteine + Water → Hydrogen sulfide + Ammonium + Pyruvate  (cytoplasm)
   Genes: B506_RS05470

4. O-acetylhomoserine (thiol)-lyase (AHSERL2), EC 2.5.1.49
   O-Acetyl-L-homoserine + Hydrogen sulfide → Acetate + proton + L-homocysteine  (cytoplasm)
   Genes: 1217420.3.804.peg

5. Adenosylhomocysteinase (AHC), EC 3.3.1.1
   S-Adenosyl-L-homocysteine + Water ⇌ Adenosine + L-homocysteine  (cytoplasm)
   Genes: B506_RS00140

6. Cystathionine Beta-Synthase (CYSTS), EC 4.2.1.22
   L-homocysteine + L-serine → L-cystathionine + Water  (cytoplasm)
   Genes: 1217420.3.1047_5.peg

7. O-succinylhomoserine lyase reversible (SHSL1r), EC 4.2.99.9
   L-cysteine + O-Succinyl-L-homoserine ⇌ L-cystathionine + proton + Succinate  (cytoplasm)
   Genes: B506_RS05475

8. homocysteine S-methyltransferase (HCYSMT), EC 2.1.1.10
   S-Adenosyl-L-methionine + L-homocysteine → S-Adenosyl-L-homocysteine + proton + L-methionine  (cytoplasm)
   Genes: 1217420.3.132.peg

9. S-adenosylhomocysteine nucleosidase reversible (AHCYSNS_r), EC 3.2.2.9
   S-Adenosyl-L-homocysteine + Water ⇌ Adenine + S-Ribosyl-L-homocysteine  (cytoplasm)
   Genes: B506_RS04810 and B506_RS04810

10. S-ribosylhomocysteine cleavage enzyme (RHCCE), EC 4.4.1.21
   S-Ribosyl-L-homocysteine → 4,5-dihydroxy-2,3-pentanedione + L-homocysteine  (cytoplasm)
   Genes: B506_RS06345

11. Homocysteine Methyltransferase (HCYSMT2), EC 2.1.1.10
   L-homocysteine + S-Methyl-L-methionine → proton + 2 L-methionine  (cytoplasm)
   Genes: B506_RS00610

12. Methionine Adenosyltransferase (METAT), EC 2.5.1.6
   ATP + Water + L-methionine → S-Adenosyl-L-methionine + hydrogenphosphate + Diphosphate  (cytoplasm)
   Genes: B506_RS04385

13. L-methionine-S-oxide reductase, reversible (METSOXR1r), EC 1.8.4.13, 1.8.4.14
   L-Methionine Sulfoxide + Reduced thioredoxin ⇌ Water + L-methionine + Oxidized thioredoxin  (cytoplasm)
   Genes: B506_RS07455

14. 5 methyltetrahydropteroyltriglutamate homocysteine S methyltransferase (MTHPTGHM), EC 2.1.1.14
   5 Methyltetrahydropteroyltri L glutamate + L-homocysteine → L-methionine + Tetrahydropteroyltri L glutamate  (cytoplasm)
   Genes: 1217420.3.1246_20.peg

15. cysteine synthase (CYSS), EC 2.5.1.47
   O-Acetyl-L-serine + Hydrogen sulfide → Acetate + L-cysteine + proton  (cytoplasm)
   Genes: 1217420.3.1047_5.peg

16. O-Acetyl-L-homoserine succinate-lyase (adding cysteine) (METB1), EC 2.5.1.48
   O-Acetyl-L-homoserine + L-cysteine → Acetate + L-cystathionine + proton  (cytoplasm)
   Genes: 1217420.3.1079.peg

17. O-succinylhomoserine lyase (H2S), irreversible (SHSL2), EC 4.2.99.9
   Hydrogen sulfide + O-Succinyl-L-homoserine → proton + L-homocysteine + Succinate  (cytoplasm)
   Genes: B506_RS03945

18. homoserine O-succinyltransferase (HSST), EC 2.3.1.46
   L-homoserine + Succinyl-CoA → Coenzyme A + O-Succinyl-L-homoserine  (cytoplasm)
   Genes: 1217420.3.1048.peg or 1217420.3.1673.peg

19. O-succinylhomoserine lyase (elimination) (SHSL4)
   Water + O-Succinyl-L-homoserine → 2-Oxobutanoate + proton + Ammonium + Succinate  (cytoplasm)
   Genes: B506_RS05475

20. Serine acetyltransferase (EC 2.3.1.30) (SERATi)
   Acetyl-CoA + L-serine → O-Acetyl-L-serine + Coenzyme A  (cytoplasm)
   Genes: 1217420.3.1651_3.peg or 1217420.3.784_4.peg